SRR9222262.asm1 (Gibbons-Lab/2021_microbiome_course_data): Amino acid metabolism: Valine, Leucine and Isoleucine biosynthesis
Organism: an organism or community that the file does not name
3 reactions and 3 genes.
The model file names no subsystems; reactions are grouped by the subsystem or pathway that their identifiers have in BiGG, VMH, KEGG or MetaCyc, so a group may be only a fragment of its pathway.

- 2-(alpha-Hydroxyethyl)thiamine diphosphate + Pyruvate → (S)-2-Acetolactate + Thiamine diphosphate in the cytosol. Acetolactate synthase (step 2), encoded by k141_37_7 or k141_74_600.
- (S)-2-Aceto-2-hydroxybutanoate → (R)-3-Hydroxy-3-methyl-2-oxopentanoate in the cytosol. Ketol-acid reductoisomerase, encoded by k141_37_4.
- (R)-3-Hydroxy-3-methyl-2-oxopentanoate + H+ + NADPH → (R)-2,3-Dihydroxy-3-methylpentanoate + NADP+ in the cytosol. Ketol-acid reductoisomerase, (R)-2,3-Dihydroxy-3-methylpentanoate forming, encoded by k141_37_4.